One subsystem of fluxes_TFA_aerobic (danielpgp1012/Systems-Biology), a genome-scale metabolic model of Escherichia coli str. K-12 substr. MG1655: 27 reactions and 57 genes.

reaction | equation | compartment | EC | gene rule | PMID
ATP synthase (four protons for one ATP) (periplasm) | ADP [cytosol] + Phosphate [cytosol] + 4 H+ [periplasm] ⇌ ATP [cytosol] + 3 H+ [cytosol] + H2O [cytosol] | several | 3.6.3.14 | ((atpF and atpE and atpB) and (atpC and atpD and atpG and atpA and atpH) and atpI) or ((atpF and atpE and atpB) and (atpC and atpD and atpG and atpA and atpH)) | -
Cytochrome oxidase bd (ubiquinol-8: 2 protons) (periplasm) | 2 H+ [cytosol] + 0.5 O2 [cytosol] + Ubiquinol-8 [cytosol] → H2O [cytosol] + Ubiquinone-8 [cytosol] + 2 H+ [periplasm] | several | - | cydA and cydB | -
Cytochrome oxidase bo3 (ubiquinol-8: 4 protons) (periplasm) | 4 H+ [cytosol] + 0.5 O2 [cytosol] + Ubiquinol-8 [cytosol] → H2O [cytosol] + Ubiquinone-8 [cytosol] + 4 H+ [periplasm] | several | - | cyoD and cyoC and cyoB and cyoA | -
Formate dehydrogenase (quinone-8) (periplasm) | 2 H+ [cytosol] + Ubiquinone-8 [cytosol] + Formate [periplasm] → Ubiquinol-8 [cytosol] + CO2 [periplasm] + H+ [periplasm] | several | - | (fdoI and fdoH and fdoG) or (fdnG and fdnH and fdnI) | -
Glycerol-3-phosphate dehydrogenase (ubiquinone-8) | Glycerol 3-phosphate + Ubiquinone-8 → Dihydroxyacetone phosphate + Ubiquinol-8 | cytosol | - | (glpA and glpB and glpC) or glpD | -
Glycerol-3-phosphate dehydrogenase (demethylmenaquinone-8) | 2-Demethylmenaquinone 8 + Glycerol 3-phosphate → 2-Demethylmenaquinol 8 + Dihydroxyacetone phosphate | cytosol | 1.1.99.5 | glpA and glpB and glpC | -
Glucose dehydrogenase (ubiquinone-8 as acceptor) (periplasm) | Ubiquinone-8 [cytosol] + D-Glucose [periplasm] + H2O [periplasm] → Ubiquinol-8 [cytosol] + D-Gluconate [periplasm] + H+ [periplasm] | several | - | gcd or yliI | -
D-lactate dehydrogenase | D-Lactate + Ubiquinone-8 → Pyruvate + Ubiquinol-8 | cytosol | - | dld | -
Pyruvate oxidase | H2O + Pyruvate + Ubiquinone-8 → Acetate + CO2 + Ubiquinol-8 | cytosol | - | poxB | -
NADH dehydrogenase (ubiquinone-8 & 3 protons) (periplasm) | 4 H+ [cytosol] + NADH [cytosol] + Ubiquinone-8 [cytosol] → NAD+ [cytosol] + Ubiquinol-8 [cytosol] + 3 H+ [periplasm] | several | 1.6.5.3 | nuoN and nuoM and nuoL and nuoK and nuoJ and nuoI and nuoH and nuoG and nuoF and nuoE and nuoC and nuoB and nuoA | -
NADH dehydrogenase (demethylmenaquinone-8 & 3 protons) (periplasm) | 2-Demethylmenaquinone 8 [cytosol] + 4 H+ [cytosol] + NADH [cytosol] → 2-Demethylmenaquinol 8 [cytosol] + NAD+ [cytosol] + 3 H+ [periplasm] | several | 1.6.5.3 | nuoN and nuoM and nuoL and nuoK and nuoJ and nuoI and nuoH and nuoG and nuoF and nuoE and nuoC and nuoB and nuoA | -
NADH dehydrogenase (ubiquinone-8 ) | H+ + NADH + Ubiquinone-8 → NAD+ + Ubiquinol-8 | cytosol | - | ndh | -
NADH dehydrogenase (demethylmenaquinone-8 & 0 protons) | 2-Demethylmenaquinone 8 + H+ + NADH → 2-Demethylmenaquinol 8 + NAD+ | cytosol | - | ndh | -
NADPH Quinone Reductase (Ubiquinone-8) | H+ + NADPH + Ubiquinone-8 → NADP+ + Ubiquinol-8 | cytosol | - | mdaB | -
NADPH Quinone Reductase (2-Demethylmenaquinone-8) | 2-Demethylmenaquinone 8 + H+ + NADPH → 2-Demethylmenaquinol 8 + NADP+ | cytosol | - | mdaB | -
NAD transhydrogenase | NAD+ + NADPH → NADH + NADP+ | cytosol | 1.6.1.1, 1.6.1.2, 1.6.1.3 | sthA or (pntB and pntA) | -
PPK2r | ATP + Diphosphate ⇌ ADP + H+ + Inorganic triphosphate | cytosol | - | ppk | -
PPKr | ATP + H+ + Phosphate ⇌ ADP + Diphosphate | cytosol | - | ppk | -
Succinate dehydrogenase (irreversible) | Ubiquinone-8 + Succinate → Fumarate + Ubiquinol-8 | cytosol | - | sdhC and sdhD and sdhA and sdhB | -
NAD(P) transhydrogenase (periplasm) | NADH [cytosol] + NADP+ [cytosol] + 2 H+ [periplasm] → 2 H+ [cytosol] + NAD+ [cytosol] + NADPH [cytosol] | several | 1.6.1.1 | pntB and pntA | -
Thioredoxin reductase (NADPH) | H+ + NADPH + Oxidized thioredoxin → NADP+ + Reduced thioredoxin | cytosol | 1.6.4.5, 1.8.1.9 | (trxA and trxB) or (trxB and trxC) | -
Cytochrome oxidase bd (menaquinol-8: 2 protons) (periplasm) | 2 H+ [cytosol] + Menaquinol 8 [cytosol] + 0.5 O2 [cytosol] → H2O [cytosol] + Menaquinone 8 [cytosol] + 2 H+ [periplasm] | several | - | appC and appB | -
Formate Dehydrogenase (menaquinone-8) (periplasm) | 2 H+ [cytosol] + Menaquinone 8 [cytosol] + Formate [periplasm] → Menaquinol 8 [cytosol] + CO2 [periplasm] + H+ [periplasm] | several | - | (fdnG and fdnH and fdnI) or (fdoI and fdoH and fdoG) | -
Glycerol-3-phosphate dehydrogenase (menaquinone-8) | Glycerol 3-phosphate + Menaquinone 8 → Dihydroxyacetone phosphate + Menaquinol 8 | cytosol | - | glpA and glpB and glpC | -
NADH dehydrogenase (menaquinone-8 & 0 protons) | H+ + Menaquinone 8 + NADH → Menaquinol 8 + NAD+ | cytosol | - | ndh | -
NADH dehydrogenase (menaquinone-8 & 3 protons) (periplasm) | 4 H+ [cytosol] + Menaquinone 8 [cytosol] + NADH [cytosol] → Menaquinol 8 [cytosol] + NAD+ [cytosol] + 3 H+ [periplasm] | several | 1.6.5.3 | nuoN and nuoM and nuoL and nuoK and nuoJ and nuoI and nuoH and nuoG and nuoF and nuoE and nuoC and nuoB and nuoA | -
NADPH Quinone Reductase (Menaquinone-8) | H+ + Menaquinone 8 + NADPH → Menaquinol 8 + NADP+ | cytosol | - | mdaB | -

Genes: atpF, atpE, atpB, atpC, atpD, atpG, atpA, atpH, atpI, appC, appB, cydA, cydB, cyoD, cyoC, cyoB, cyoA, fdoI, fdoH, fdoG, fdnG, fdnH, fdnI, glpA, glpB, glpC, glpD, gcd, yliI, dld, ndh, nuoN, nuoM, nuoL, nuoK, nuoJ, nuoI, nuoH, nuoG, nuoF, nuoE, nuoC, nuoB, nuoA, mdaB, sthA, pntB, pntA, poxB, ppk, sdhC, sdhD, sdhA, sdhB, trxA, trxB, trxC

Subsystem: Oxidative Phosphorylation